Pathway: Cyanoamino acid metabolism - Burkholderia pseudomallei K96243
KEGG pathway bps00460
Organism: Burkholderia pseudomallei K96243 (Prokaryotes > Bacteria > Betaproteobacteria > Burkholderia)
Derived from the reference map by orthology, which does not show that the pathway is active here.
Class: Metabolism > Metabolism of other amino acids

## Reactions
  L-Asparagine => L-Aspartate. L-Asparagine + H2O <=> L-Aspartate + Ammonia (R00485, EC 3.5.1.1). Catalysed by L-asparaginase: ansB (BPSL1448), ansA (BPSS2060); L-asparaginase / beta-aspartyl-peptidase: BPSS1308.
  3-Cyano-L-alanine => gamma-Glutamyl-beta-cyanoalanine. 3-Cyano-L-alanine + L-Glutamate <=> gamma-Glutamyl-beta-cyanoalanine + H2O (R03970, EC 2.3.2.2). Catalysed by gamma-glutamyltranspeptidase / glutathione hydrolase: BPSL0692, BPSL0416, BPSS1288.
  3-Aminopropiononitrile => gamma-Glutamyl-beta-aminopropiononitrile. 3-Aminopropiononitrile + L-Glutamate <=> gamma-Glutamyl-beta-aminopropiononitrile + H2O (R03971, EC 2.3.2.2). Catalysed by gamma-glutamyltranspeptidase / glutathione hydrolase: BPSL0692, BPSL0416, BPSS1288.
  Dhurrin => (S)-4-Hydroxymandelonitrile. Dhurrin + H2O <=> (S)-4-Hydroxymandelonitrile + beta-D-Glucose (R10035, EC 3.2.1.21). Catalysed by beta-glucosidase: bglB (BPSS1657).
  Glycine <=> L-Serine. 5,10-Methylenetetrahydrofolate + Glycine + H2O <=> Tetrahydrofolate + L-Serine (R00945, EC 2.1.2.1). Catalysed by glycine hydroxymethyltransferase: glyA (BPSL2758), glyA (BPSS0547).
  Prunasin => Mandelonitrile. Prunasin + H2O <=> Mandelonitrile + D-Glucose (R02558, EC 3.2.1.21). Catalysed by beta-glucosidase: bglB.
  Amygdalin => Prunasin. Prunasin + D-Glucose <=> Amygdalin + H2O (R02985, EC 3.2.1.21). Catalysed by beta-glucosidase: bglB.
  Lotaustralin => (2R)-2-Hydroxy-2-methylbutanenitrile. Lotaustralin + H2O <=> (2R)-2-Hydroxy-2-methylbutanenitrile + beta-D-Glucose (R10039, EC 3.2.1.21). Catalysed by beta-glucosidase: bglB.
  Linamarin => Acetone cyanohydrin. Linamarin + H2O <=> Acetone cyanohydrin + beta-D-Glucose (R10040, EC 3.2.1.21). Catalysed by beta-glucosidase: bglB.
